1952454.0 (lanl/friendlyNets): One carbon pool by folate
Organism: Prevotellaceae bacterium UBA1633
8 reactions and 6 genes.
The model file names no subsystems; reactions are grouped by the subsystem or pathway that their identifiers have in BiGG, VMH, KEGG or MetaCyc, so a group may be only a fragment of its pathway.

1. 5-methyltetrahydrofolate:NADP+ oxidoreductase (rxn00910_c0), EC 1.5.1.20
   NADP + 5-Methyltetrahydrofolate ⇌ NADPH + 5-10-Methylenetetrahydrofolate + H+  (cytosol)
   Genes: MCI7776876.1

2. 5,10-methylenetetrahydrofolate:NADP+ oxidoreductase (rxn00907_c0), EC 1.5.1.5
   NADP + 5-10-Methylenetetrahydrofolate ⇌ 5-10-Methenyltetrahydrofolate + NADPH  (cytosol)
   Genes: MCI7776541.1

3. 5,10-Methenyltetrahydrofolate 5-hydrolase(decyclizing) (rxn01211_c0), EC 3.5.4.9
   H2O + 5-10-Methenyltetrahydrofolate ⇌ H+ + 10-Formyltetrahydrofolate  (cytosol)
   Genes: MCI7776541.1

4. S-Aminomethyldihydrolipoylprotein:(6S)-tetrahydrofolate aminomethyltransferase (ammonia-forming) (rxn01652_c0), EC 2.1.2.10
   H2O + 5-10-Methenyltetrahydrofolate ⇌ H+ + 5-Formyltetrahydrofolate  (cytosol)
   Genes: MCI7777693.1

5. 5-Formyltetrahydrofolate cyclo-ligase (ADP-forming) (rxn01653_c0), EC 6.3.3.2
   5-Formyltetrahydrofolate + ATP → ADP + Phosphate + 5-10-Methenyltetrahydrofolate  (cytosol)
   Genes: MCI7776642.1

6. Formate:tetrahydrofolate ligase (ADP-forming) (rxn00690_c0), EC 6.3.4.3
   ATP + Formate + Tetrahydrofolate → ADP + Phosphate + 10-Formyltetrahydrofolate  (cytosol)
   Genes: MCI7777510.1

7. 5,6,7,8-Tetrahydrofolate:NADP+ oxidoreductase (rxn00686_c0), EC 1.5.1.3
   NADP + Tetrahydrofolate ⇌ NADPH + H+ + Dihydrofolate  (cytosol)
   Genes: MCI7777095.1

8. Dihydrofolate:NADP+ oxidoreductase (rxn01602_c0), EC 1.5.1.3
   Dihydrofolate + NADP ⇌ Folate + NADPH + H+  (cytosol)
   Genes: MCI7777095.1